1367477.3 (emmamglass/ProbioticsAndWomensHealth): Chlorocyclohexane and chlorobenzene degradation
Organism: Bacillus infantis NRRL B-14911
12 reactions and 8 genes.
The model file names no subsystems; reactions are grouped by the subsystem or pathway that their identifiers have in BiGG, VMH, KEGG or MetaCyc, so a group may be only a fragment of its pathway.
The model names genes by KEGG entries, such as sjp:SJA_C2. These are probably homologs, not this organism's own genes.

1. 26DICHDIOX-RXN, EC 1.13.11.-
   2,6-Dichlorohydroquinone + H2O + O2 <-> 2-Chloromaleylacetate + 2 H+ + Cl-  (cytosol)
   Genes: sjp:SJA_C2-04850 or pig:EGT29_02090

2. LINB2-RXN, EC 3.8.1.5
   2,4,5-Trichloro-2,5-cyclohexadiene-1-ol + H2O <-> 2,5-Dichloro-2,5-cyclohexadiene-1,4-diol + H+ + Cl-  (cytosol)
   Genes: sje:AAV35_006680

3. 1,3,4,6-Tetrachloro-1,4-cyclohexadiene chlorohydrolase, EC 3.8.1.5
   1,3,4,6-Tetrachloro-1,4-cyclohexadiene + H2O <-> H+ + Cl- + 2,4,5-Trichloro-2,5-cyclohexadiene-1-ol  (cytosol)
   Genes: sje:AAV35_006680

4. beta-hexachlorocyclohexane halidohydrolase, EC 3.8.1.5
   beta-BHC + H2O <-> beta-2,3,4,5,6-Pentachlorocyclohexanol + H+ + Cl-  (cytosol)
   Genes: sje:AAV35_006680

5. beta-2,3,4,5,6-Pentachlorocyclohexanol halidohydrolase, EC 3.8.1.5
   H2O + beta-2,3,4,5,6-Pentachlorocyclohexanol <-> beta-2,3,5,6-Tetrachloro-1,4-cyclohexanediol + H+ + Cl-  (cytosol)
   Genes: sje:AAV35_006680

6. rxn03691, EC 5.5.1.1
   3-Chloro-cis,cis-muconate + H+ <-> Protoanemonin + CO2 + Cl-  (cytosol)
   Genes: bgm:CAL15_16890

7. Protoanemonin lactonohydrolase, EC 3.1.1.45
   Protoanemonin + H2O <-> cis-Acetylacrylate + H+  (cytosol)
   Genes: agv:OJF2_09850 or ksc:CD178_00423 or ksa:C813_14390

8. 4-carboxymethylenebut-2-en-4-olide lactonohydrolase, EC 3.1.1.45
   trans-4-Carboxymethylenebut-2-en-4-olide + H2O <-> Maleylacetate + H+  (cytosol)
   Genes: agv:OJF2_09850 or ksc:CD178_00423 or ksa:C813_14390

9. 4-Carboxymethylenebut-2-en-4-olide lactonohydrolase, EC 3.1.1.45
   4-Carboxymethylenebut-2-en-4-olide + H2O <-> H+ + Maleylacetate  (cytosol)
   Genes: agv:OJF2_09850 or ksc:CD178_00423 or ksa:C813_14390

10. 4-carboxymethylenebut-2-en-4-olide lactonohydrolase, EC 3.1.1.45
   2,5-Dichloro-carboxymethylenebut-2-en-4-olide + H2O -> 2,5-Dichloro-4-oxohex-2-enedioate + H+  (cytosol)
   Genes: agv:OJF2_09850 or ksc:CD178_00423 or ksa:C813_14390

11. 2,3,5-trichlorodienelactone lactonohydrolase, EC 3.1.1.45
   2,3,5-Trichlorodienelactone + H2O -> 2,3,5-Trichloromaleylacetate + H+  (cytosol)
   Genes: agv:OJF2_09850 or ksc:CD178_00423 or ksa:C813_14390

12. rxn03706, EC 1.13.11.2
   4-Chlorocatechol + O2 -> 5-Chloro-2-hydroxymuconic semialdehyde + H+  (cytosol)
   Genes: bif:N288_13010